Aminobenzoate degradation in Lactiplantibacillus plantarum
Subsystem of Lactobacillus plantarum strain Nizo1840 (Tjmoutinho/Lactobacillus), a genome-scale metabolic model of Lactiplantibacillus plantarum. It holds 3 reactions and 2 genes.
The model file names no subsystems; reactions are grouped by the subsystem or pathway that their identifiers have in BiGG, VMH, KEGG or MetaCyc, so a group may be only a fragment of its pathway.

- H2O + Benzamide -> NH3 + Benzoate in the cytosol. Acylamide aminohydrolase (EC 3.5.1.4), encoded by 1590_._230_._peg_._1437.
- H2O + DNTP <-> H+ + PNP + DETP in the cytosol. rxn03721 (EC 3.1.8.1), encoded by 1590_._230_._peg_._471.
- H2O + Paraoxon <-> H+ + PNP + Diethylphosphoric acid in the cytosol. rxn03837 (EC 3.1.8.1), encoded by 1590_._230_._peg_._471.

Genes: 1590_._230_._peg_._1437, 1590_._230_._peg_._471